Gut microbiome atlas model msp_0237: Valine, leucine and isoleucine degradation
Organism: Roseburia sp. CAG:182 (metagenomic species pangenome msp_0237)
5 reactions.
The model file names no subsystems; reactions are grouped by the subsystem or pathway that their identifiers have in BiGG, VMH, KEGG or MetaCyc, so a group may be only a fragment of its pathway.

reaction | equation | compartment | EC | gene rule | PMID
rxn00806: L-Leucine:2-oxoglutarate aminotransferase | 2-Oxoglutarate + L-Leucine <-> L-Glutamate + 4MOP | cytosol | 2.6.1.42, 2.6.1.6, 2.6.1.67 | - | -
rxn00903: L-Valine:2-oxoglutarate aminotransferase | 2-Oxoglutarate + L-Valine <-> L-Glutamate + 3-Methyl-2-oxobutanoate | cytosol | 2.6.1.42, 2.6.1.6 | - | -
rxn01575: L-Isoleucine:2-oxoglutarate aminotransferase | 2-Oxoglutarate + L-Isoleucine <-> L-Glutamate + 3MOP | cytosol | 2.6.1.42 | - | -
rxn01355: Propanoyl-CoA:carbon-dioxide ligase (ADP-forming) | ATP + Propionyl-CoA + H2CO3 -> ADP + Phosphate + H+ + D-methylmalonyl-CoA | cytosol | 6.4.1.3 | - | -
rxn02889: 3-Methylcrotonoyl-CoA:carbon-dioxide ligase (ADP-forming) | ATP + H2CO3 + Dimethylacryloyl-CoA <-> ADP + Phosphate + H+ + 3-Methylglutaconyl-CoA | cytosol | 6.4.1.4 | - | -